AGORA2 Yersinia enterocolitica NFO: Propanoate metabolism
Organism: Yersinia enterocolitica NFO
12 reactions and 32 genes.

1. S Propane 1 2 diol dehydratase, EC 4.2.1.28
   (S)-propane-1,2-diol -> H2O + Propanal  (cytosol)
   Genes: (WP_019080986.1 or NFO_RS14040) or (NFO_RS14050 or WP_005157693.1) or (NFO_RS14045 or WP_019080987.1)

2. 3-Hydroxypropionate Dehydrogenase, EC 1.1.1.59
   3-hydroxypropionate + NAD+ <-> H+ + 3-oxopropanoate + NADH  (cytosol)
   Genes: NFO_RS03530

3. 3-Oxopropanoate:NADP+ oxidoreductase (decarboxylating, CoA-acetylating)
   CoA + 3-oxopropanoate + NADP+ <-> H+ + Malonyl-CoA + NADPH  (cytosol)
   Genes: WP_019081992.1 or WP_019081568.1 or NFO_RS18265

4. Malonyl CoA pyruvate carboxytransferase
   Malonyl-CoA + Pyruvate <-> Acetyl-CoA + Oxaloacetate  (cytosol)
   Genes: WP_019080055.1 or NFO_RS07625

5. 2-Methylcitrate Synthase, EC 2.3.3.5
   H2O + Oxaloacetate + Propanoyl-CoA -> 2-methylcitrate(3-) + CoA + H+  (cytosol)
   Genes: NFO_RS08155

6. S 2 Methyl 3 oxopropanoyl CoA pyruvate carboxyltransferase
   (S)-methylmalonyl-CoA(5-) + Pyruvate <-> Oxaloacetate + Propanoyl-CoA  (cytosol)
   Genes: NFO_RS07625 or WP_019080055.1

7. Phosphate acetyltransferase, EC 2.3.1.8
   phosphate + Propanoyl-CoA -> CoA + Propanoyl phosphate  (cytosol)
   Genes: NFO_RS21065 or WP_019082007.1

8. Propionate kinase, EC 2.7.2.1
   ADP + Propanoyl phosphate <-> ATP + Propionate  (cytosol)
   Genes: (NFO_RS21070 or NFO_RS12430 or WP_019082008.1) or WP_019080996.1 or NFO_RS14125 or WP_019080996.1

9. Acetate Coenzyme A Ligase (ADP-Forming), EC 6.2.1.13
   ATP + CoA + Propionate -> ADP + phosphate + Propanoyl-CoA  (cytosol)
   Genes: unknown gene and (WP_019080789.1 or NFO_RS12720)

10. Acetoacetyl Coenzyme A:Acetate Coa-Transferase, EC 6.2.1.16
   Acetoacetate + ATP + CoA -> Acetoacetyl-CoA + AMP + Diphosphate  (cytosol)
   Genes: (NFO_RS04675 or NFO_RS10900 or WP_019079617.1) and unknown gene

11. Methylmalonyl-CoA mutase, EC 5.4.99.2
   Succinyl-CoA <-> (R)-methylmalonyl-CoA(5-)  (cytosol)
   Genes: NFO_RS02555 or NFO_RS15340 or WP_019081176.1 or WP_019079283.1

12. 2-Oxobutanoate formate lyase, EC 2.3.1.54
   2-Oxobutanoate + CoA -> Formate + Propanoyl-CoA  (cytosol)
   Genes: (NFO_RS12425 or NFO_RS10955 or NFO_RS20185) or NFO_RS12425